One subsystem of Clostridium_sp_M62 (aitorres2/Analysis-of-Metabolic-Interactions-in-a-Synthetic-Consortium-Including-Butyrogenic-Gut-Microbes), a genome-scale metabolic model of an organism or community that the file does not name: 3 reactions and 1 gene.

reaction | equation | compartment | EC | gene rule | PMID
UDP-N-acetyl-D-glucosamine 2-epimerase | H2O + UDP-N-acetylglucosamine → UDP + N-Acetyl-D-mannosamine | cytosol | 5.1.3.14 | contig_7_60949_59873 | -
UDP-N-acetyl-D-glucosamine 2-epimerase | UDP-N-acetylglucosamine ⇌ UDP-N-acetyl-D-mannosamine | cytosol | 5.1.3.14 | contig_7_60949_59873 | -
N-acetyl-D-mannosamine N-acetylmannosaminohydrolase | H2O + UDP-N-acetyl-D-mannosamine → UDP + N-Acetyl-D-mannosamine | cytosol | 5.1.3.14 | contig_7_60949_59873 | -

Subsystem: poly(3-O-beta-D-glucopyranosyl-N-acetylgalactosamine 1-phosphate) wall teichoic acid biosynthesis